KBase model GCF_000011365.1: Terpenoid backbone biosynthesis
Organism: Bradyrhizobium diazoefficiens USDA 110
12 reactions and 9 genes.
The model file names no subsystems; reactions are grouped by the subsystem or pathway that their identifiers have in BiGG, VMH, KEGG or MetaCyc, so a group may be only a fragment of its pathway.

reaction | equation | compartment | EC | gene rule | PMID
rxn04996_c0: dimethyallyl diphosphate:NADP+ oxidoreductase | NADPH + H+ + 1-Hydroxy-2-methyl-2-butenyl 4-diphosphate => H2O + NADP + DMAPP | cytosol | 1.17.1.2 | blr1314 and bll3007 | -
rxn01213_c0: Dimethylallyl-diphosphate:isopentenyl-diphosphate | Isopentenyldiphosphate + DMAPP => PPi + H+ + Geranyldiphosphate | cytosol | 2.5.1.1 | bll0946 and blr2148 | -
rxn01466_c0: Geranyl-diphosphate:isopentenyl-diphosphate geranyltrans-transferase | Isopentenyldiphosphate + Geranyldiphosphate => PPi + H+ + Farnesyldiphosphate | cytosol | 2.5.1.10 | bll0946 and blr2148 | -
rxn09345_c0: Undecaprenyl diphosphate synthase | 8 Isopentenyldiphosphate + Farnesyldiphosphate <=> 8 PPi + 8 H+ + Bactoprenyl diphosphate | cytosol | 2.5.1.31 | blr0852 and bll4857 | -
rxn13477_c0: (2E,6E)-farnesyl-diphosphate:isopentenyl-diphosphate farnesyltranstransferase (adding 3 isopentenyl units) | 3 Isopentenyldiphosphate + Farnesyldiphosphate => 3 PPi + 3 H+ + all-trans-Hexaprenyl diphosphate | cytosol | 2.5.1.83 | - | -
rxn03958_c0: 1-Deoxy-D-xylulose-5-phosphate isomeroreductase | NADP + 2-C-methyl-D-erythritol4-phosphate <=> NADPH + H+ + 1-deoxy-D-xylulose5-phosphate | cytosol | 1.1.1.267 | bll4855 | -
rxn08352_c0: 1-hydroxy-2-methyl-2-(E)-butenyl 4-diphosphate reductase (dmpp) | NADH + H+ + 1-Hydroxy-2-methyl-2-butenyl 4-diphosphate => H2O + NAD + DMAPP | cytosol | 1.17.1.2 | blr1314 and bll3007 | -
rxn08756_c0: isopentenyl-diphosphate:NAD+ oxidoreductase | NADH + H+ + 1-Hydroxy-2-methyl-2-butenyl 4-diphosphate => H2O + NAD + Isopentenyldiphosphate | cytosol | 1.17.1.2 | blr1314 and bll3007 | -
rxn03907_c0: CTP: 2-C-Methyl-D-erythritol 4-phosphate cytidylyltransferase | CTP + 2-C-methyl-D-erythritol4-phosphate <=> PPi + 4--cytidine5-diphospho-2-C-methyl-D-erythritol | cytosol | 2.7.7.60 | bll4485 | -
rxn03908_c0: ATP:4-(Cytidine 5'-diphospho)-2-C-methyl-D-erythritol 2-phosphotransferase | ATP + 4--cytidine5-diphospho-2-C-methyl-D-erythritol <=> ADP + H+ + 2-phospho-4--cytidine5-diphospho-2-C-methyl-D-erythritol | cytosol | 2.7.1.148 | blr2526 | -
rxn03910_c0: 2-Phospho-4-(cytidine 5'-diphospho)-2-C-methyl-D-erythritol CMP-lyase (cyclizing) | 2-phospho-4--cytidine5-diphospho-2-C-methyl-D-erythritol <=> CMP + 2-C-methyl-D-erythritol2-4-cyclodiphosphate | cytosol | 4.6.1.12 | bll4485 | -
rxn04113_c0: isopentenyl-diphosphate:NAD(P)+ oxidoreductase | NADPH + H+ + 1-Hydroxy-2-methyl-2-butenyl 4-diphosphate => H2O + NADP + Isopentenyldiphosphate | cytosol | 1.17.1.2 | blr1314 and bll3007 | -

Genes: blr1314, bll3007, bll4855, bll4485, blr2526, bll0946, blr2148, blr0852, bll4857